Pathway: Carbon metabolism - Candidatus Vallotiella hemipterorum
KEGG pathway vtr01200
Organism: Candidatus Vallotiella hemipterorum (Prokaryotes > Bacteria > Betaproteobacteria > Vallotiella)
Projected from a reference pathway through KEGG orthologs, so not all of it need apply to this organism.
Class: Pathway map

Carbon metabolism is the most basic aspect of life. This map presents an overall view of central carbon metabolism, where the number of carbons is shown for each compound denoted by a circle, excluding a cofactor (CoA, CoM, THF, or THMPT) that is replaced by an asterisk. The map contains carbon utilization pathways of glycolysis (map00010), pentose phosphate pathway (map00030), and citrate cycle (map00020), and six known carbon fixation pathways (map00710 and map00720) as well as some pathways of methane metabolism (map00680). The six carbon fixation pathways are: (1) reductive pentose phosphate cycle (Calvin cycle) in plants and cyanobacteria that perform oxygenic photosynthesis, (2) reductive citrate cycle in photosynthetic green sulfur bacteria and some chemolithoautotrophs, (3) 3-hydroxypropionate bi-cycle in photosynthetic green nonsulfur bacteria, two variants of 4-hydroxybutyrate pathways in Crenarchaeota called (4) hydroxypropionate-hydroxybutyrate cycle and (5) dicarboxylate-hydroxybutyrate cycle, and (6) reductive acetyl-CoA pathway in methanogenic bacteria.

## Citrate cycle (TCA cycle, Krebs cycle) (module M00009, complete in this genome)
1. Acetyl-CoA + Oxaloacetate <=> Citrate. Citrate + CoA <=> Acetyl-CoA + H2O + Oxaloacetate (R00351, EC 2.3.3.1). Catalysed by citrate synthase: gltA (MYVALT_F_02050).
2. Citrate => Isocitrate. Citrate <=> cis-Aconitate + H2O (R01325, EC 4.2.1.3). Catalysed by aconitate hydratase A / 2-methylisocitrate dehydratase: acoA (MYVALT_F_01960). Then: Isocitrate <=> cis-Aconitate + H2O (R01900, EC 4.2.1.3). Catalysed by aconitate hydratase A / 2-methylisocitrate dehydratase: acoA. Alternatively: Citrate <=> Isocitrate (R01324, EC 4.2.1.3). Catalysed by aconitate hydratase A / 2-methylisocitrate dehydratase: acoA.
3. Isocitrate => 2-Oxoglutarate. Isocitrate + NADP+ <=> Oxalosuccinate + NADPH + H+ (R01899, EC 1.1.1.42). Catalysed by isocitrate dehydrogenase: MYVALT_F_01080. Then: Oxalosuccinate <=> 2-Oxoglutarate + CO2 (R00268, EC 1.1.1.42). Catalysed by isocitrate dehydrogenase: MYVALT_F_01080. Alternatively: Isocitrate + NADP+ <=> 2-Oxoglutarate + CO2 + NADPH + H+ (R00267, EC 1.1.1.42). Catalysed by isocitrate dehydrogenase: MYVALT_F_01080.
4. 2-Oxoglutarate + Enzyme N6-(lipoyl)lysine => [Dihydrolipoyllysine-residue succinyltransferase] S-succinyldihydrolipoyllysine. 2-Oxoglutarate + Thiamin diphosphate <=> 3-Carboxy-1-hydroxypropyl-ThPP + CO2 (R00621, EC 1.2.4.2). Catalysed by 2-oxoglutarate dehydrogenase E1 component: odhA (MYVALT_F_03340). Then: 3-Carboxy-1-hydroxypropyl-ThPP + Enzyme N6-(lipoyl)lysine <=> [Dihydrolipoyllysine-residue succinyltransferase] S-succinyldihydrolipoyllysine + Thiamin diphosphate (R03316, EC 1.2.4.2). Catalysed by 2-oxoglutarate dehydrogenase E1 component: odhA. Alternatively: 2-Oxoglutarate + Enzyme N6-(lipoyl)lysine <=> [Dihydrolipoyllysine-residue succinyltransferase] S-succinyldihydrolipoyllysine + CO2 (R01700, EC 1.2.4.2). Catalysed by 2-oxoglutarate dehydrogenase E1 component: odhA.
5. [Dihydrolipoyllysine-residue succinyltransferase] S-succinyldihydrolipoyllysine => Succinyl-CoA + Enzyme N6-(dihydrolipoyl)lysine. Succinyl-CoA + Enzyme N6-(dihydrolipoyl)lysine <=> CoA + [Dihydrolipoyllysine-residue succinyltransferase] S-succinyldihydrolipoyllysine (R02570, EC 2.3.1.61). Catalysed by 2-oxoglutarate dehydrogenase E2 component (dihydrolipoamide succinyltransferase): sucB (MYVALT_F_03330).
6. Enzyme N6-(dihydrolipoyl)lysine => Enzyme N6-(lipoyl)lysine. Enzyme N6-(dihydrolipoyl)lysine + NAD+ <=> Enzyme N6-(lipoyl)lysine + NADH + H+ (R07618, EC 1.8.1.4). Catalysed by dihydrolipoyl dehydrogenase: lpd (MYVALT_F_02300), odhL (MYVALT_F_03320).
7. Succinyl-CoA <=> Succinate. ATP + Succinate + CoA <=> ADP + Orthophosphate + Succinyl-CoA (R00405, EC 6.2.1.5). Catalysed by succinyl-CoA synthetase alpha subunit: sucD (MYVALT_G_01720); succinyl-CoA synthetase beta subunit: sucC (MYVALT_G_01710).
8. Succinate <=> Fumarate. Quinone + Succinate <=> Hydroquinone + Fumarate (R02164, EC 1.3.5.1). Catalysed by succinate dehydrogenase flavoprotein subunit: sdhA (MYVALT_F_02020); succinate dehydrogenase iron-sulfur subunit: sdhB (MYVALT_F_02030); succinate dehydrogenase cytochrome b subunit: MYVALT_F_02000; succinate dehydrogenase membrane anchor subunit: sdhD (MYVALT_F_02010).
9. Fumarate <=> (S)-Malate. (S)-Malate <=> Fumarate + H2O (R01082, EC 4.2.1.2). Catalysed by fumarate hydratase, class I: MYVALT_F_02680.
10. (S)-Malate <=> Oxaloacetate. (S)-Malate + NAD+ <=> Oxaloacetate + NADH + H+ (R00342, EC 1.1.1.37). Catalysed by malate dehydrogenase: mdh (MYVALT_F_01970).

## Glycolysis, core module involving three-carbon compounds (module M00002, complete in this genome)
1. Glycerone phosphate <=> D-Glyceraldehyde 3-phosphate. D-Glyceraldehyde 3-phosphate <=> Glycerone phosphate (R01015, EC 5.3.1.1). Catalysed by triosephosphate isomerase (TIM): tpiA (MYVALT_F_01770).
2. D-Glyceraldehyde 3-phosphate <=> 3-Phospho-D-glyceroyl phosphate. D-Glyceraldehyde 3-phosphate + Orthophosphate + NAD+ <=> 3-Phospho-D-glyceroyl phosphate + NADH + H+ (R01061, EC 1.2.1.12). Catalysed by glyceraldehyde 3-phosphate dehydrogenase (phosphorylating): gapA (MYVALT_F_00470).
3. 3-Phospho-D-glyceroyl phosphate <=> 3-Phospho-D-glycerate. ATP + 3-Phospho-D-glycerate <=> ADP + 3-Phospho-D-glyceroyl phosphate (R01512, EC 2.7.2.3). Catalysed by phosphoglycerate kinase: pgk (MYVALT_G_01780).
4. 3-Phospho-D-glycerate <=> 2-Phospho-D-glycerate. 2-Phospho-D-glycerate <=> 3-Phospho-D-glycerate (R01518, EC 5.4.2.11). Catalysed by 2,3-bisphosphoglycerate-dependent phosphoglycerate mutase: gpmA (MYVALT_G_00950).
5. 2-Phospho-D-glycerate <=> Phosphoenolpyruvate. 2-Phospho-D-glycerate <=> Phosphoenolpyruvate + H2O (R00658, EC 4.2.1.11). Catalysed by enolase 1/2/3: eno (MYVALT_F_02490).
6. Phosphoenolpyruvate => Pyruvate. ATP + Pyruvate <=> ADP + Phosphoenolpyruvate (R00200, EC 2.7.1.40). Catalysed by pyruvate kinase: pykA (MYVALT_G_01790).

## Entner-Doudoroff pathway, glucose-6P => glyceraldehyde-3P + pyruvate (module M00008, complete in this genome)
1. beta-D-Glucose 6-phosphate => D-Glucono-1,5-lactone 6-phosphate. beta-D-Glucose 6-phosphate + NADP+ <=> D-Glucono-1,5-lactone 6-phosphate + NADPH + H+ (R02736, EC 1.1.1.363, 1.1.1.49). Catalysed by glucose-6-phosphate 1-dehydrogenase: zwf (MYVALT_G_02240).
2. D-Glucono-1,5-lactone 6-phosphate => 6-Phospho-D-gluconate. D-Glucono-1,5-lactone 6-phosphate + H2O <=> 6-Phospho-D-gluconate (R02035, EC 3.1.1.31). Catalysed by 6-phosphogluconolactonase: pgl (MYVALT_G_02250).
3. 6-Phospho-D-gluconate => 2-Dehydro-3-deoxy-6-phospho-D-gluconate. 6-Phospho-D-gluconate <=> 2-Dehydro-3-deoxy-6-phospho-D-gluconate + H2O (R02036, EC 4.2.1.12). Catalysed by phosphogluconate dehydratase: edd (MYVALT_F_00550).
4. 2-Dehydro-3-deoxy-6-phospho-D-gluconate <=> D-Glyceraldehyde 3-phosphate + Pyruvate (R05605, EC 4.1.2.14). Catalysed by 2-dehydro-3-deoxyphosphogluconate aldolase / (4S)-4-hydroxy-2-oxoglutarate aldolase: eda (MYVALT_F_00560).

## Reductive pentose phosphate cycle (Calvin cycle) (module M00165, partly present)
1. CO2 + D-Ribulose 1,5-bisphosphate => 3-Phospho-D-glycerate. Reaction R00024. No gene is listed for this step.
2. 3-Phospho-D-glycerate <=> 3-Phospho-D-glyceroyl phosphate. Reaction R01512 (pgk), as in step 3 of module M00002.
3. 3-Phospho-D-glyceroyl phosphate <=> D-Glyceraldehyde 3-phosphate. Reaction R01061 (gapA), as in step 2 of module M00002.
4. D-Glyceraldehyde 3-phosphate <=> Glycerone phosphate. Reaction R01015 (tpiA), as in step 1 of module M00002.
5. D-Glyceraldehyde 3-phosphate + Glycerone phosphate <=> D-Fructose 1,6-bisphosphate. D-Fructose 1,6-bisphosphate <=> Glycerone phosphate + D-Glyceraldehyde 3-phosphate (R01068, EC 4.1.2.13). Catalysed by fructose-bisphosphate aldolase, class II: cbbA (MYVALT_G_01800).
6. D-Fructose 1,6-bisphosphate => D-Fructose 6-phosphate. D-Fructose 1,6-bisphosphate + H2O <=> D-Fructose 6-phosphate + Orthophosphate (R00762, EC 3.1.3.11). Catalysed by fructose-1,6-bisphosphatase I: fbp1 (MYVALT_G_02370).
7. D-Fructose 6-phosphate + D-Glyceraldehyde 3-phosphate <=> D-Erythrose 4-phosphate + D-Xylulose 5-phosphate (R01067, EC 2.2.1.1). Catalysed by transketolase: MYVALT_F_00460.
8. D-Erythrose 4-phosphate + Glycerone phosphate => Sedoheptulose 1,7-bisphosphate. Sedoheptulose 1,7-bisphosphate <=> Glycerone phosphate + D-Erythrose 4-phosphate (R01829, EC 4.1.2.13). Catalysed by fructose-bisphosphate aldolase, class II: cbbA.
9. From the product of step 7: D-Erythrose 4-phosphate + D-Fructose 6-phosphate <=> Sedoheptulose 7-phosphate + D-Glyceraldehyde 3-phosphate. Reaction R08575. No gene is listed for this step.
10. From the product of step 8: Sedoheptulose 1,7-bisphosphate => Sedoheptulose 7-phosphate. Reaction R01845. No gene is listed for this step.
11. Sedoheptulose 7-phosphate + D-Glyceraldehyde 3-phosphate <=> D-Ribose 5-phosphate + D-Xylulose 5-phosphate (R01641, EC 2.2.1.1). Catalysed by transketolase: MYVALT_F_00460.
12. D-Ribose 5-phosphate <=> D-Ribulose 5-phosphate (R01056, EC 5.3.1.6). Catalysed by ribose 5-phosphate isomerase A: rpiA (MYVALT_F_03280).
13. From the product of step 11: D-Xylulose 5-phosphate <=> D-Ribulose 5-phosphate. D-Ribulose 5-phosphate <=> D-Xylulose 5-phosphate (R01529, EC 5.1.3.1). Catalysed by ribulose-phosphate 3-epimerase: rpe (MYVALT_E_00690).
14. D-Ribulose 5-phosphate => D-Ribulose 1,5-bisphosphate. Reaction R01523. No gene is listed for this step.

## Pentose phosphate pathway (Pentose phosphate cycle) (module M00004, partly present)
1. beta-D-Glucose 6-phosphate => D-Glucono-1,5-lactone 6-phosphate. Reaction R02736 (zwf), as in step 1 of module M00008. Alternatively: beta-D-Glucose 6-phosphate + NAD+ <=> D-Glucono-1,5-lactone 6-phosphate + NADH + H+ (R10907, EC 1.1.1.363). Catalysed by glucose-6-phosphate 1-dehydrogenase: zwf.
2. D-Glucono-1,5-lactone 6-phosphate => 6-Phospho-D-gluconate. Reaction R02035 (pgl), as in step 2 of module M00008.
3. 6-Phospho-D-gluconate => D-Ribulose 5-phosphate. Reaction R01528 or R10221. No gene is listed for this step.
4. D-Ribulose 5-phosphate <=> D-Xylulose 5-phosphate. Reaction R01529 (rpe), as in step 13 of module M00165.
5. From the product of step 3: D-Ribulose 5-phosphate <=> D-Ribose 5-phosphate. Reaction R01056 (rpiA), as in step 12 of module M00165.
6. D-Ribose 5-phosphate + D-Xylulose 5-phosphate <=> Sedoheptulose 7-phosphate + D-Glyceraldehyde 3-phosphate. Reaction R01641 (MYVALT_F_00460), as in step 11 of module M00165.
7. Sedoheptulose 7-phosphate + D-Glyceraldehyde 3-phosphate <=> D-Erythrose 4-phosphate + D-Fructose 6-phosphate. Reaction R08575. No gene is listed for this step.
8. D-Erythrose 4-phosphate + D-Xylulose 5-phosphate <=> D-Fructose 6-phosphate + D-Glyceraldehyde 3-phosphate. Reaction R01067 (MYVALT_F_00460), as in step 7 of module M00165.
9. D-Fructose 6-phosphate <=> alpha-D-Glucose 6-phosphate. alpha-D-Glucose 6-phosphate <=> D-Fructose 6-phosphate (R13199, EC 5.3.1.9). Catalysed by glucose-6-phosphate isomerase: pgi (MYVALT_F_02890).
10. alpha-D-Glucose 6-phosphate <=> beta-D-Glucose 6-phosphate (R02739, EC 5.3.1.9). Catalysed by glucose-6-phosphate isomerase: pgi.

## Further reactions
Acetyl-CoA => Malonyl-CoA. ATP + Acetyl-CoA + HCO3- <=> ADP + Orthophosphate + Malonyl-CoA (R00742, EC 6.4.1.2). Catalysed by acetyl-CoA carboxylase, biotin carboxylase subunit: accC (MYVALT_F_00350); acetyl-CoA carboxylase carboxyl transferase subunit alpha: accA (MYVALT_F_02630); acetyl-CoA carboxylase carboxyl transferase subunit beta: accD (MYVALT_F_02140); acetyl-CoA carboxylase biotin carboxyl carrier protein: accB (MYVALT_F_00360).
Glycine => L-Serine. 5,10-Methylenetetrahydrofolate + Glycine + H2O <=> Tetrahydrofolate + L-Serine (R00945, EC 2.1.2.1). Catalysed by glycine hydroxymethyltransferase: glyA1 (MYVALT_F_02210).
Glycine => Ammonia. Glycine + Tetrahydrofolate + NAD+ <=> 5,10-Methylenetetrahydrofolate + Ammonia + CO2 + NADH + H+ (R01221, EC 1.4.1.27). Catalysed by dihydrolipoyl dehydrogenase: lpd, odhL.
10-Formyltetrahydrofolate => 5,10-Methenyltetrahydrofolate. 5,10-Methenyltetrahydrofolate + H2O <=> 10-Formyltetrahydrofolate + H+ (R01655, EC 3.5.4.9). Catalysed by methylenetetrahydrofolate dehydrogenase (NADP+) / methenyltetrahydrofolate cyclohydrolase: folD (MYVALT_F_02270).
5,10-Methenyltetrahydrofolate => 5,10-Methylenetetrahydrofolate. 5,10-Methylenetetrahydrofolate + NADP+ <=> 5,10-Methenyltetrahydrofolate + NADPH (R01220, EC 1.5.1.5). Catalysed by methylenetetrahydrofolate dehydrogenase (NADP+) / methenyltetrahydrofolate cyclohydrolase: folD.
5,10-Methylenetetrahydrofolate => 5-Methyltetrahydrofolate. 5-Methyltetrahydrofolate + NAD+ <=> 5,10-Methylenetetrahydrofolate + NADH + H+ (R07168, EC 1.5.1.54). Catalysed by methylenetetrahydrofolate reductase (NADH): metF (MYVALT_G_00670).
(S)-Malate <=> Pyruvate + CO2. (S)-Malate + NADP+ <=> Pyruvate + CO2 + NADPH + H+ (R00216, EC 1.1.1.40). Catalysed by malate dehydrogenase (oxaloacetate-decarboxylating)(NADP+): maeB (MYVALT_F_00440).
Dihydrolipoylprotein => Lipoylprotein. Dihydrolipoylprotein + NAD+ <=> Lipoylprotein + NADH + H+ (R03815, EC 1.8.1.4). Catalysed by dihydrolipoyl dehydrogenase: lpd, odhL.
3-Phospho-D-glycerate => 3-Phosphonooxypyruvate. 3-Phospho-D-glycerate + NAD+ <=> 3-Phosphonooxypyruvate + NADH + H+ (R01513, EC 1.1.1.95). Catalysed by D-3-phosphoglycerate dehydrogenase / 2-oxoglutarate reductase: MYVALT_G_00400.
D-Ribose 5-phosphate <=> 5-Phospho-alpha-D-ribose 1-diphosphate. ATP + D-Ribose 5-phosphate <=> AMP + 5-Phospho-alpha-D-ribose 1-diphosphate (R01049, EC 2.7.6.1). Catalysed by ribose-phosphate pyrophosphokinase: prs (MYVALT_G_01120).
2-Oxoglutarate <=> L-Glutamate. L-Glutamate + NADP+ + H2O <=> 2-Oxoglutarate + Ammonia + NADPH + H+ (R00248, EC 1.4.1.3). Catalysed by glutamate dehydrogenase (NAD(P)+): gdhA (MYVALT_G_01300).
(Z)-But-2-ene-1,2,3-tricarboxylate <=> (2S,3R)-3-Hydroxybutane-1,2,3-tricarboxylate. (2S,3R)-3-Hydroxybutane-1,2,3-tricarboxylate <=> (Z)-But-2-ene-1,2,3-tricarboxylate + H2O (R04425, EC 4.2.1.99). Catalysed by aconitate hydratase A / 2-methylisocitrate dehydratase: acoA.
Pyruvate => Acetyl-CoA. Pyruvate + CoA + NAD+ <=> Acetyl-CoA + CO2 + NADH + H+ (R00209, EC 1.2.1.104). Catalysed by pyruvate dehydrogenase E1 component: pdhA (MYVALT_F_02280); dihydrolipoyl dehydrogenase: lpd, odhL; pyruvate dehydrogenase E2 component (dihydrolipoyllysine-residue acetyltransferase): pdhB (MYVALT_F_02290).
2-Oxoglutarate => Succinyl-CoA. 2-Oxoglutarate + CoA + NAD+ <=> Succinyl-CoA + CO2 + NADH + H+ (R08549, EC 1.2.1.105). Catalysed by 2-oxoglutarate dehydrogenase E1 component: odhA; dihydrolipoyl dehydrogenase: lpd, odhL; 2-oxoglutarate dehydrogenase E2 component (dihydrolipoamide succinyltransferase): sucB.
alpha-D-Glucose 6-phosphate <=> beta-D-Fructose 6-phosphate (R02740, EC 5.3.1.9). Catalysed by glucose-6-phosphate isomerase: pgi.

## Modules complete in this genome
Citrate cycle, first carbon oxidation, oxaloacetate => 2-oxoglutarate (M00010)
Citrate cycle, second carbon oxidation, 2-oxoglutarate => oxaloacetate (M00011)
Glycolysis, core module involving three-carbon compounds (M00002)
PRPP biosynthesis, ribose-5P => PRPP (M00005)
Entner-Doudoroff pathway, glucose-6P => glyceraldehyde-3P + pyruvate (M00008)
Citrate cycle (TCA cycle, Krebs cycle) (M00009)
Pyruvate oxidation, pyruvate => acetyl-CoA (M00307)
